One subsystem of reduced_model_S20 (LewisLabUCSD/iCHO3K), a genome-scale metabolic model of an organism or community that the file does not name: 9 reactions and 17 genes.

1. 3-hydroxypropionate dehydrogenase, EC 1.1.1.59
   NAD+ + 3-hydroxypropanoate → H+ + NADH + malonate semialdehyde  (mitochondrion)

2. methylmalonate-semialdehyde dehydrogenase (malonic semialdehyde), mitochondrial, EC 1.2.1, 1.2.1.18, 1.2.1.27
   CoA + NAD+ + malonate semialdehyde → acetyl-coa + NADH + co2  (mitochondrion)
   Genes: Aldh6a1

3. 2-Hydroxybutyrate:NAD+ oxidoreductase, EC 1.1.1.27
   NAD+ + 2 hydroxybutyrate c4h7o3 ⇌ H+ + NADH + 2-oxobutanoate  (cytosol)
   Genes: Ldha or Ldhb or Uevld or Ldhd or LOC100770821 or LOC100751672

4. Acetoacetyl-CoA:acetate CoA-transferase, EC 6.2.1.16
   atp c10h12n5o13p3 + CoA + acetoacetate → amp c10h12n5o7p + diphosphate + acetoacetyl-coa  (cytosol)
   Genes: Aacs

5. acetate-CoA ligase (ADP-forming), EC 6.2.1.13
   atp c10h12n5o13p3 + CoA + propionate (n-c3:0) → phosphate + adp c10h12n5o10p2 + propanoyl-coa  (cytosol)
   Genes: Acss2

6. acetyl-CoA synthase (propionate), EC 6.2.1.17
   atp c10h12n5o13p3 + CoA + propionate (n-c3:0) → amp c10h12n5o7p + diphosphate + propanoyl-coa  (cytosol)
   Genes: Aacs or Acss2

7. Acetoacetate decarboxylation (irreversible), mitochondrial, EC 4.1.1.4
   H+ + acetoacetate → co2 + Acetone  (mitochondrion)

8. EC:1.2.7.2
   CoA + NAD+ + 2-oxobutanoate ⇌ NADH + co2 + propanoyl-coa  (mitochondrion)
   Genes: Bckdha and Bckdhb and Dld and LOC100759869

9. Propanoyl-CoA:FAD 2,3-oxidoreductase, mitochondrial, EC 1.3.8.7
   FAD + propanoyl-coa → FADH2 + acryloyl-coa(4-)  (mitochondrion)
   Genes: Acad8 or Acad9 or Acads or Acadsb

Genes: Ldha, Ldhb, Uevld, Ldhd, LOC100770821, LOC100751672, Aacs, Acss2, Aldh6a1, Acad8, Acad9, Acads, Acadsb, Bckdha, Bckdhb, Dld, LOC100759869

Subsystem: PROPANOATE METABOLISM